Path2Models BMID000000142493: Glycerophospholipid metabolism
Organism: Cardinium endosymbiont cEper1 of Encarsia pergandiella
7 reactions and 5 genes.
The model assigns no subsystems; reactions are grouped by the KEGG pathway of their KEGG reaction, so a group may be only a fragment of its pathway. Arrows are two-way because the pipeline did not curate directions.

1. CDP-diacylglycerol:L-serine 3-phosphatidyltransferase (MNXR58187_i), EC 2.7.8.8
   H(+) + CMP + 3-sn-phosphatidyl-L-serine ⇌ a CDP-diacylglycerol + L-serine  (intracellular)
   Genes: CAHE_0380

2. CTP:phosphatidate cytidyltransferase (MNXR5890_i), EC 2.7.7.41
   H(+) + diphosphate(3-) + a CDP-diacylglycerol ⇌ H(+) + a 1,2-diacylglycerol-3-phosphate + CTP(3-)  (intracellular)
   Genes: CAHE_0354

3. L-1-phosphatidylethanolamine:L-serine phosphatidyltransferase (MNXR57369_i), EC 2.7.8.29
   ethanolamine + 3-sn-phosphatidyl-L-serine ⇌ sn-glycero-3-phosphoethanolamine zwitterion + L-serine  (intracellular)
   Genes: CAHE_0355

4. Phsophatidyl-L-serine carboxy-lyase (MNXR56304_i), EC 4.1.1.65
   H(+) + 3-sn-phosphatidyl-L-serine ⇌ CO(2) + sn-glycero-3-phosphoethanolamine zwitterion  (intracellular)
   Genes: CAHE_0355

5. acyl-CoA:sn-glycerol-3-phosphate 1-O-acyltransferase (MNXR6027_i), EC 2.3.1.15
   CoA + 1-acyl-sn-glycerol 3-phosphate ⇌ acyl-CoA + sn-glycerol 3-phosphate(2-)  (intracellular)
   Genes: CAHE_0056

6. sn-Glycerol-3-phosphate:NAD+ 2-oxidoreductase (MNXR2438_i), EC 1.1.1.261, 1.1.1.8, 1.1.1.94
   H(+) + NADH(2-) + glycerone phosphate ⇌ sn-glycerol 3-phosphate(2-) + NAD(+)  (intracellular)
   Genes: CAHE_0055

7. sn-Glycerol-3-phosphate:NADP+ 2-oxidoreductase (MNXR2439_i), EC 1.1.1.261, 1.1.1.94
   H(+) + NADPH + glycerone phosphate ⇌ NADP(+) + sn-glycerol 3-phosphate(2-)  (intracellular)
   Genes: CAHE_0055